Carbon fixation in photosynthetic organisms in Peptoniphilus sp. oral taxon 375
Subsystem of 712430.0 (lanl/friendlyNets), a genome-scale metabolic model of Peptoniphilus sp. oral taxon 375. It holds 3 reactions and 2 genes.
The model file names no subsystems; reactions are grouped by the subsystem or pathway that their identifiers have in BiGG, VMH, KEGG or MetaCyc, so a group may be only a fragment of its pathway.

1. Sedoheptulose 1,7-bisphosphate D-glyceraldehyde-3-phosphate-lyase (rxn01334_c0), EC 4.1.2.-, 4.1.2.13
   Sedoheptulose 1,7-bisphosphate <=> D-Erythrose4-phosphate + Glycerone-phosphate  (cytosol)
   Genes: MBS4872656.1

2. D-Fructose 6-phosphate:D-glyceraldehyde-3-phosphate glycolaldehyde transferase (rxn00785_c0), EC 2.2.1.1
   D-fructose-6-phosphate + Glyceraldehyde3-phosphate <=> D-Xylulose5-phosphate + D-Erythrose4-phosphate  (cytosol)
   Genes: MBS4871900.1

3. D-fructose-6-phosphate D-erythrose-4-phosphate-lyase (adding phosphate, acetyl-phosphate-forming) (rxn15060_c0), EC 4.1.2.22
   6-O-phosphonato-beta-D-fructofuranose + Phosphate => H2O + Acetylphosphate + D-Erythrose4-phosphate  (cytosol)